Inorganic Ion Transport and Metabolism in Vibrio alginolyticus NBRC 15630 = ATCC 17749
Subsystem of KBase model GCF_000354175.2, a genome-scale metabolic model of Vibrio alginolyticus NBRC 15630 = ATCC 17749. It holds 7 reactions and 18 genes.
The model file names no subsystems; reactions are grouped by the subsystem or pathway that their identifiers have in BiGG, VMH, KEGG or MetaCyc, so a group may be only a fragment of its pathway.

reaction | equation | compartment | EC | gene rule | PMID
Cadmium-translocating P-type ATPase | H2O [cytosol] + ATP [cytosol] + Cd2+ [cytosol] → ADP [cytosol] + Phosphate [cytosol] + H+ [cytosol] + Cd2+ [extracellular space] | several | 3.6.3.3, 3.6.3.46, 3.A.3.-.- | N646_RS00140 and N646_RS14495 | -
iron (II) transport via ABC system | H2O [cytosol] + ATP [cytosol] + Fe2+ [extracellular space] → ADP [cytosol] + Phosphate [cytosol] + H+ [cytosol] + Fe2+ [cytosol] | several | - | N646_RS14965 | -
phosphate-transporting ATPase | H2O [cytosol] + ATP [cytosol] + Phosphate [extracellular space] ⇌ ADP [cytosol] + 2 Phosphate [cytosol] + H+ [cytosol] | several | 3.6.3.27, 3.A.1.7.-, 7.3.2.1 | N646_RS13590 and N646_RS13565 and N646_RS15810 and N646_RS13595 and N646_RS22470 and N646_RS15795 and N646_RS15805 and N646_RS13585 and N646_RS15800 | -
zinc transport via ABC system | H2O [cytosol] + ATP [cytosol] + Zn2+ [extracellular space] → ADP [cytosol] + Phosphate [cytosol] + Zn2+ [cytosol] + H+ [cytosol] | several | 3.A.1.15.-, 7.2.2.s | N646_RS14945 and N646_RS18930 and N646_RS18935 and N646_RS14940 and N646_RS14950 | -
sulfate-transporting ATPase | H2O [cytosol] + ATP [cytosol] + Sulfate [extracellular space] → ADP [cytosol] + Phosphate [cytosol] + Sulfate [cytosol] + H+ [cytosol] | several | 3.6.3.25 | N646_RS14665 | -
ATP phosphohydrolase (ferric-ion-transporting) | H2O [cytosol] + ATP [cytosol] + fe3 [extracellular space] → ADP [cytosol] + Phosphate [cytosol] + H+ [cytosol] + fe3 [cytosol] | several | 3.6.3.30, 7.2.2.e | - | -
Mercury (Hg+2) ABC transporter | H2O [cytosol] + ATP [cytosol] + Hg2+ [cytosol] → ADP [cytosol] + Phosphate [cytosol] + H+ [cytosol] + Hg2+ [extracellular space] | several | - | N646_RS00140 and N646_RS14495 | -